One subsystem of . (ModelSEED/MicrobiomeNotebooks), a genome-scale metabolic model of Solobacterium moorei DSM 22971: 13 reactions and 14 genes.
The model file names no subsystems; reactions are grouped by the subsystem or pathway that their identifiers have in BiGG, VMH, KEGG or MetaCyc, so a group may be only a fragment of its pathway.

1. Acetyl-CoA:L-glutamate N-acetyltransferase, EC 2.3.1.1
   Acetyl-CoA + L-Glutamate → CoA + H+ + N-Acetyl-L-glutamate  (cytosol)
   Genes: DIOFOH_00170 or DIOFOH_00230 or DIOFOH_00795 or DIOFOH_01070 or DIOFOH_05270 or DIOFOH_07625 or DIOFOH_09055 or DIOFOH_09830 or DIOFOH_09990 or DIOFOH_13005

2. L-Arginine iminohydrolase, EC 3.5.3.6
   H2O + L-Arginine → NH3 + Citrulline  (cytosol)
   Genes: DIOFOH_04715

3. N-acetyl-L-citrulline amidohydrolase, EC 3.5.1.16
   H2O + N-Acetyl-L-citrulline ⇌ Acetate + Citrulline  (cytosol)
   Genes: DIOFOH_01615

4. N2-Acetyl-L-ornithine amidohydrolase, EC 3.5.1.14, 3.5.1.16
   H2O + N-Acetylornithine ⇌ Acetate + Ornithine  (cytosol)
   Genes: DIOFOH_01615

5. Carbamoyl-phosphate:L-ornithine carbamoyltransferase, EC 2.1.3.3
   Ornithine + Carbamoylphosphate → Phosphate + H+ + Citrulline  (cytosol)
   Genes: DIOFOH_04720

6. L-ornithine carboxy-lyase (putrescine-forming), EC 4.1.1.17
   Ornithine + H+ → CO2 + Putrescine  (cytosol)

7. acetyl-CoA:putrescine N-acetyltransferase, EC 2.3.1.57
   Acetyl-CoA + Putrescine → CoA + H+ + N-Acetylputrescine  (cytosol)
   Genes: DIOFOH_07535

8. rxn05129
   Phosphocreatine → Phosphate + Creatinine  (cytosol)

9. ATP:L-glutamate 5-phosphotransferase, EC 2.7.2.11
   ATP + L-Glutamate → L-Glutamyl 5-phosphate + ADP  (cytosol)

10. L-glutamate-5-semialdehyde:NADP+ 5-oxidoreductase (phosphorylating), EC 1.2.1.41
   NADPH + H+ + L-Glutamyl 5-phosphate → NADP + Phosphate + L-Glutamate5-semialdehyde  (cytosol)

11. L-glutamate 5-semialdehyde dehydratase (spontaneous)
   L-Glutamate5-semialdehyde → H2O + H+ + 1-Pyrroline-5-carboxylate  (cytosol)

12. L-Proline:NAD+ 5-oxidoreductase, EC 1.5.1.2
   NADH + 2 H+ + 1-Pyrroline-5-carboxylate → NAD + L-Proline  (cytosol)

13. L-Ornithine:2-oxo-acid aminotransferase, EC 2.6.1.13
   L-Glutamate + L-Glutamate5-semialdehyde → 2-Oxoglutarate + Ornithine  (cytosol)

Genes: DIOFOH_00170, DIOFOH_00230, DIOFOH_00795, DIOFOH_01070, DIOFOH_05270, DIOFOH_07625, DIOFOH_09055, DIOFOH_09830, DIOFOH_09990, DIOFOH_13005, DIOFOH_07535, DIOFOH_04715, DIOFOH_01615, DIOFOH_04720

Subsystem: Arginine and proline metabolism